iPicre1230 (pnnl/p_celeri_GEM): Carotenoid biosynthesis
Organism: an organism or community that the file does not name
28 reactions and 28 genes.

1. alpha-carotene hydroxylase (zeinoxanthin forming), EC 1.14.99
   alpha-Carotene + NADPH + O2 => H2O + NADP+ + Zeinoxanthin  (thylakoid lumen)
   Genes: Pren_g10209

2. zeinoxanthin_hydroxylase, EC 1.14.99.45
   NADPH + O2 + Zeinoxanthin => H2O + Lutein + NADP+  (thylakoid lumen)
   Genes: Pren_g01245 or Pren_g08428 or Pren_g11887 or Pren_g01866 or Pren_g01245 or Pren_g08428 or Pren_g11887 or Pren_g01866 or Pren_g08428 or Pren_g11887 or Pren_g01866

3. lutein_hydroxylase
   Lutein + NADPH + O2 <=> H2O + Loroxanthin + NADP+  (thylakoid lumen)
   Genes: Pren_g08428 or Pren_g07020

4. alpha-carotene hydroxylase (alpha-cryptoxanthin forming), EC 1.14.99
   alpha-Carotene + NADPH + O2 => alpha-Cryptoxanthin + H2O + NADP+  (thylakoid lumen)
   Genes: Pren_g01245 or Pren_g08428 or Pren_g11887 or Pren_g01866 or Pren_g01245 or Pren_g08428 or Pren_g11887 or Pren_g01866 or Pren_g08428 or Pren_g11887 or Pren_g01866

5. cryptoxanthin_hydroxylase, EC 1.14.99.45
   alpha-Cryptoxanthin + NADPH + O2 => H2O + Lutein + NADP+  (thylakoid lumen)
   Genes: Pren_g10209

6. lycopene cyclase (beta-carotene producing), EC 5.5.1.19
   gamma-Carotene <=> beta-Carotene  (thylakoid lumen)
   Genes: Pren_g09739 or Pren_g06031

7. beta-carotene_hydroxylase
   beta-Carotene + NADPH + O2 <=> beta-Cryptoxanthin + H2O + NADP+  (thylakoid lumen)
   Genes: Pren_g10209

8. beta-Cryptoxanthin_hydroxylase
   beta-Cryptoxanthin + NADPH + O2 <=> H2O + NADP+ + Zeaxanthin  (thylakoid lumen)
   Genes: Pren_g10209

9. antheraxanthin:ascorbate_oxidoreductase, EC 1.23.5.1
   Antheraxanthin + Ascorbate <=> Dehydroascorbate + H2O + Zeaxanthin  (thylakoid lumen)
   Genes: Pren_g03647

10. violaxanthin:ascorbate_oxidoreductase, EC 1.23.5.1
   Ascorbate + Violaxanthin <=> Antheraxanthin + Dehydroascorbate + H2O  (thylakoid lumen)
   Genes: Pren_g03647

11. antheraxanthin,NADH:oxygen_oxidoreductase, EC 1.14.13.90
   Antheraxanthin + NADPH + O2 => H2O + NADP+ + Violaxanthin  (thylakoid lumen)
   Genes: Pren_g02856 or Pren_g05273

12. neoxanthin_synthase, EC 5.3.99.9
   Violaxanthin <=> Neoxanthin  (thylakoid lumen)
   Genes: Pren_g09739 or Pren_g06031 or Pren_g09739 or Pren_g06031

13. zeaxanthin,NADH:oxygen_oxidoreductase, EC 1.14.13.90
   NADPH + O2 + Zeaxanthin => Antheraxanthin + H2O + NADP+  (thylakoid lumen)
   Genes: Pren_g02856 or Pren_g05273

14. beta-carotene_ketolase
   beta-Carotene + O2 <=> Echinenone + H2O  (thylakoid lumen)
   Genes: Pren_g10446

15. phytoene_synthase
   2 Geranylgeranyl diphosphate => Phytoene + 2 Diphosphate  (chloroplast)
   Genes: Pren_g09000 or Pren_g00889 or Pren_g00890

16. phytoene desaturase (1)
   Phytoene + oxidized plastoquinone <=> Phytofluene + reduced plastoquinone  (chloroplast)
   Genes: Pren_g09317 or Pren_g00691

17. phytoene desaturase (2)
   Phytofluene + oxidized plastoquinone <=> reduced plastoquinone + zeta-Carotene  (chloroplast)
   Genes: Pren_g09317 or Pren_g00691

18. Neurosporene_oxidoreductase
   Neurosporene + O2 + reduced plastoquinone <=> 2 H2O + Lycopene + oxidized plastoquinone  (chloroplast)
   Genes: Pren_g09317 or Pren_g00691

19. lycopene cyclase (delta-carotene producing), EC 5.5.1.18
   Lycopene <=> delta-Carotene  (chloroplast)
   Genes: Pren_g09739 or Pren_g06031

20. lycopene cyclase (alpha-carotene producing), EC 5.5.1.19
   delta-Carotene <=> alpha-Carotene  (chloroplast)
   Genes: Pren_g09739 or Pren_g06031

21. lycopene cyclase (epsilon-carotene producing), EC 5.5.1.18
   delta-Carotene <=> epsilon-Carotene  (chloroplast)
   Genes: Pren_g09739 or Pren_g06031

22. lycopene cyclase (gamma-carotene producing), EC 5.5.1.19
   Lycopene <=> gamma-Carotene  (chloroplast)
   Genes: Pren_g09739 or Pren_g06031

23. zeta-carotene_desaturase
   O2 + reduced plastoquinone + zeta-Carotene <=> 2 H2O + Neurosporene + oxidized plastoquinone  (chloroplast)
   Genes: Pren_g09317 or Pren_g00691

24. 9-cis-violaxanthin_synthesis
   Violaxanthin => 9-cis-violaxanthin  (cytosol)
   Genes: Pren_g03647 or Pren_g03852 or Pren_g11980

25. 9-cis-violaxanthin_dioxygenase
   9-cis-violaxanthin + O2 => C25-Epoxy-apo-aldehyde + Xanthoxin  (cytosol)
   Genes: Pren_g07970

26. xanthoxin_dehydrogenase
   NAD+ + Xanthoxin => Abscisic aldehyde + NADH  (cytosol)
   Genes: Pren_g10072 or Pren_g06811

27. abscisic-aldehyde_oxidase
   Abscisic aldehyde + H2O + O2 => Abscisate + Hydrogen peroxide  (cytosol)
   Genes: Pren_g05048

28. Prolycopene isomerase
   tetracislycopene <=> Lycopene  (thylakoid lumen)
   Genes: Pren_g03608 or Pren_g08052 or Pren_g12203 or Pren_g03048 or Pren_g07400